Pathway: Integrated stress response (ISR) signaling pathway - Planococcus sp. 11815
KEGG pathway plao04156
Organism: Planococcus sp. 11815 (Prokaryotes > Bacteria > Bacilli > Planococcus)
Genes are placed on KEGG's reference pathway by orthology. The organism may not use every step.
Only part of this genome's gene assignments is listed here.
Class: Cellular Processes > Cell growth and death

[Genes]
* dnaK (M1Q06_07630): molecular chaperone DnaK [K04043]
* groL (M1Q06_03070): chaperonin GroEL [K04077; EC 5.6.1.7]
